One subsystem of ecoli_k12_genome (kshitijtandon/fisabio-gapseq-workshop), a genome-scale metabolic model of an organism or community that the file does not name: 3 reactions and 9 genes.

- ATP + D-Tagatose 6-phosphate -> H+ + ADP + D-Tagatose 1,6-biphosphate in the cytosol. ATP:D-tagatose-6-phosphate 1-phosphotransferase (EC 2.7.1.11), encoded by NP_416237.3 or NP_416673.1 or NP_418351.1. KEGG R03236; MetaNetX MNXR102509.
- D-Tagatose 1,6-biphosphate <-> Glycerone-phosphate + Glyceraldehyde3-phosphate in the cytosol. D-tagatose 1,6-bisphosphate D-glyceraldehyde-3-phosphate-lyase (glycerone-phosphate-forming) (EC 4.1.2.40), encoded by (NP_416598.1 or NP_417601.1) and (NP_416599.2 or NP_417606.1). KEGG R01069; MetaNetX MNXR104798.
- H2O + Lactose-6-phosphate -> beta-D-Glucose + 6-Phospho-D-galactose in the cytosol. Lactose 6-phosphate 6-phosphogalactohydrolase (EC 3.2.1.85), encoded by NP_417196.1 or NP_417377.1. KEGG R03256, R06110; MetaNetX MNXR108051.

Genes: NP_416598.1, NP_417601.1, NP_416599.2, NP_417606.1, NP_416237.3, NP_416673.1, NP_418351.1, NP_417196.1, NP_417377.1

Subsystem: lactose and galactose degradation I